One subsystem of 1235800.0 (lanl/friendlyNets), a genome-scale metabolic model of Lachnospiraceae bacterium 10-1: 4 reactions and 6 genes.
The model file names no subsystems; reactions are grouped by the subsystem or pathway that their identifiers have in BiGG, VMH, KEGG or MetaCyc, so a group may be only a fragment of its pathway.

1. (3R)-3-Hydroxybutanoyl-CoA hydro-lyase, EC 4.2.1.55
   (R)-3-Hydroxybutanoyl-CoA <=> Crotonyl-CoA + H2O  (cytosol)
   Genes: EOS77151.1

2. (R,R)-tartrate hydro-lyase (oxaloacetate-forming), EC 4.2.1.32
   Tartrate => H2O + Oxaloacetate  (cytosol)
   Genes: EOS72429.1 or EOS72428.1

3. Formate:NAD+ oxidoreductase, EC 1.17.1.9, 1.2.1.2
   NAD + Formate => NADH + CO2  (cytosol)
   Genes: EOS78196.1

4. 2-Phosphoglycolate phosphohydrolase, EC 3.1.3.18
   2-Phosphoglycolate + H2O => Glycolate + Phosphate  (cytosol)
   Genes: EOS78650.1 or EOS77139.1

Genes: EOS77151.1, EOS72429.1, EOS72428.1, EOS78196.1, EOS78650.1, EOS77139.1

Subsystem: Glyoxylate and dicarboxylate metabolism